632.0 (lanl/friendlyNets): Benzoate degradation
Organism: Yersinia pestis
3 reactions and 2 genes.
The model file names no subsystems; reactions are grouped by the subsystem or pathway that their identifiers have in BiGG, VMH, KEGG or MetaCyc, so a group may be only a fragment of its pathway.

reaction | equation | compartment | EC | gene rule | PMID
rxn00004_c0: 4-hydroxy-4-methyl-2-oxoglutarate pyruvate-lyase (pyruvate-forming) | Parapyruvate <=> 2 Pyruvate | cytosol | 4.1.3.17 | AJJ40295.1 | -
rxn00255_c0: 4-carboxy-4-hydroxy-2-oxoadipate oxaloacetate-lyase (pyruvate-forming) | 4-Carboxy-4-hydroxy-2-oxoadipate <=> Pyruvate + Oxaloacetate | cytosol | 4.1.3.17 | AJJ40295.1 | -
rxn02483_c0: 4-Carboxymuconolactone carboxy-lyase | 4-Carboxymuconolactone + H+ => 3-oxoadipate-enol-lactone + CO2 | cytosol | 4.1.1.44 | AJJ39440.1 | -

Genes: AJJ40295.1, AJJ39440.1